Xylan Metabolism in an organism or community that the file does not name
Subsystem of SRR9275386.asm1 (Gibbons-Lab/2021_microbiome_course_data), a genome-scale metabolic model of an organism or community that the file does not name. It holds 5 reactions and 3 genes.
The model file names no subsystems; reactions are grouped by the subsystem or pathway that their identifiers have in BiGG, VMH, KEGG or MetaCyc, so a group may be only a fragment of its pathway.

1. Alpha-glucuronidase, de-branching xylan (GLCURS1)
   H2O + Xylan (4 backbone units, 1 glcur side chain) <-> D-Glucuronate + Xylotetraose  (cytosol)
   Genes: k141_25_9

2. Exo-xylosidase (XYLOS1)
   3 H2O + Xylotetraose <-> 4 D-Xylose  (cytosol)
   Genes: k141_249_52

3. Exo-xylosidase (XYLOS2)
   2 H2O + Xylotriose <-> 3 D-Xylose  (cytosol)
   Genes: k141_249_52

4. Exo-xylosidase (XYLOS3)
   H2O + Xylobiose <-> 2 D-Xylose  (cytosol)
   Genes: k141_249_52

5. Xylanase (endo-acting) (extracellular) (XYLe)
   H2O + Xylan (8 backbone units, 2 glcur side chain) -> 2 Xylan (4 backbone units, 1 glcur side chain)  (extracellular space)
   Genes: k141_180_4

Genes: k141_25_9, k141_249_52, k141_180_4